One subsystem of 2702.336 (emmamglass/Gardnerella_Pangenome), a genome-scale metabolic model of Gardnerella vaginalis: 5 reactions and 8 genes.
The model file names no subsystems; reactions are grouped by the subsystem or pathway that their identifiers have in BiGG, VMH, KEGG or MetaCyc, so a group may be only a fragment of its pathway.
Gene identifiers with a prefix, such as gva:HMPREF0424_0678, appear to be sequence matches in KEGG and can belong to other species.

1. Sn-Glycerol-3-Phosphate Phosphohydrolase, EC 3.1.3.21
   Glycerol-3-phosphate + H2O => Glycerol + Phosphate  (cytosol)
   Genes: gva:HMPREF0424_0678 or gom:D7316_01316

2. Phosphatidylglycerol:Membrane-Derived-Oligosaccharide-D-Glucose Glycerophosphotransferase, EC 2.7.8.20
   Diglucosyl-diacylglycerol + Phosphatidylglycerol <=> Glycerophosphoglycoglycerolipid + 1,2-Diacyl-sn-glycerol  (cytosol)
   Genes: clj:CLJU_c08770

3. ATP:1,2-diacylglycerol 3-phosphotransferase, EC 2.7.1.107
   1,2-Diacyl-sn-glycerol + ATP <=> ADP + H+ + 1,2-diacyl-sn-glycerol 3-phosphate  (cytosol)
   Genes: apr:Apre_0330 or bado:BBMN23_0398

4. Acyl-Coa:1-Acyl-Sn-Glycerol-3-Phosphate 2-O-Acyltransferase, EC 2.3.1.51
   CoA + 1,2-diacyl-sn-glycerol 3-phosphate + 2 H+ <=> 1-Acyl-sn-glycerol 3-phosphate + Acyl-CoA  (cytosol)
   Genes: gva:HMPREF0424_0688 or aey:CDG81_06980

5. UDPglucose:1,2-diacylglycerol 3-D-glucosyltransferase, EC 2.4.1.157, 2.4.1.336
   UDP-glucose + 1,2-Diacyl-sn-glycerol <=> Glcbeta1->3acyl2Gro + UDP  (cytosol)
   Genes: gva:HMPREF0424_1138

Subsystem: Glycerolipid metabolism